Pathway: Lysine degradation - Buchnera aphidicola BCc
KEGG pathway bcc00310
Organism: Buchnera aphidicola BCc (Prokaryotes > Bacteria > Enterobacteria > Buchnera)
Projected from a reference pathway through KEGG orthologs, so not all of it need apply to this organism.
Class: Metabolism > Amino acid metabolism

Reactions
* [Dihydrolipoyllysine-residue succinyltransferase] S-glutaryldihydrolipoyllysine => Glutaryl-CoA. Glutaryl-CoA + Enzyme N6-(dihydrolipoyl)lysine <=> CoA + [Dihydrolipoyllysine-residue succinyltransferase] S-glutaryldihydrolipoyllysine (R02571, EC 2.3.1.61). Catalysed by 2-oxoglutarate dehydrogenase E2 component (dihydrolipoamide succinyltransferase): sucB (BCc_185).
* Enzyme N6-(dihydrolipoyl)lysine => Enzyme N6-(lipoyl)lysine. Enzyme N6-(dihydrolipoyl)lysine + NAD+ <=> Enzyme N6-(lipoyl)lysine + NADH + H+ (R07618, EC 1.8.1.4). Catalysed by dihydrolipoyl dehydrogenase: lpdA (BCc_133).
